One subsystem of E3M09 (sirno/niche_expansion_data), a genome-scale metabolic model of an organism or community that the file does not name: 3 reactions and 3 genes.
The model file names no subsystems; reactions are grouped by the subsystem or pathway that their identifiers have in BiGG, VMH, KEGG or MetaCyc, so a group may be only a fragment of its pathway.

1. L-arginine transport via ABC system, EC 3.6.3.21
   ATP [cytosol] + H2O [cytosol] + L-Arginine [extracellular space] => ADP [cytosol] + L-Arginine [cytosol] + H+ [cytosol] + Phosphate [cytosol]
   Genes: SEED_fig_6666666_304732_peg_1253

2. L-lysine transport via ABC system, EC 3.6.3.21
   ATP [cytosol] + H2O [cytosol] + L-Lysine [extracellular space] => ADP [cytosol] + H+ [cytosol] + L-Lysine [cytosol] + Phosphate [cytosol]
   Genes: SEED_fig_6666666_304732_peg_1253

3. L-threonine transport via ABC system
   ATP [cytosol] + H2O [cytosol] + L-Threonine [extracellular space] => ADP [cytosol] + H+ [cytosol] + Phosphate [cytosol] + L-Threonine [cytosol]
   Genes: SEED_fig_6666666_304732_peg_2723 or (SEED_fig_6666666_304732_peg_1253 and SEED_fig_6666666_304732_peg_2810)

Subsystem: ATP-driven transport